One subsystem of Generated from BioCyc Pathway/Genome Database (SystemsBioinformatics/pub-data), a genome-scale metabolic model of Lactiplantibacillus plantarum WCFS1: 5 reactions and 4 genes.

- GDP + ATP => GTP + ADP in the CCO-CYTOSOL. ATP:nucleoside-diphosphate phosphatransferase (EC 2.7.4.6), encoded by lp_0242. BIOCYC: GDPKIN-RXN
- IMP + NAD+ + H2O <=> XMP + NADH + H+ in the CCO-CYTOSOL. IMP:NAD+ oxidoreductase (EC 1.1.1.205), no gene assigned. BIOCYC: IMP-DEHYDROG-RXN
- XMP + ammonium + ATP => GMP + AMP + diphosphate + 2 H+ in the CCO-CYTOSOL. Xanthosine-5'-phosphate:ammonia ligase (AMP-forming), encoded by lp_0914. BIOCYC: GMP-SYN-NH3-RXN
- GMP + ATP <=> GDP + ADP in the CCO-CYTOSOL. ATP:(d)GMP phosphotransferase (EC 2.7.4.8), encoded by (lp_0866) or (lp_1612). BIOCYC: GUANYL-KIN-RXN
- XMP + L-glutamine + ATP + H2O => GMP + L-glutamate + AMP + diphosphate + 2 H+ in the CCO-CYTOSOL. Xanthosine-5'-phosphate:L-glutamine amido-ligase (AMP-forming) (EC 6.3.5.2), encoded by lp_0914. BIOCYC: GMP-SYN-GLUT-RXN

Subsystem: PWY-7221, PWY-7228, PWY-6125